One subsystem of S26_minglc_871_04-11-2021 (andreas-wagner-uzh/community-assembly-2022), a genome-scale metabolic model of an organism or community that the file does not name: 10 reactions.
The model file names no subsystems; reactions are grouped by the subsystem or pathway that their identifiers have in BiGG, VMH, KEGG or MetaCyc, so a group may be only a fragment of its pathway.

1. rxn01920
   H2O + O2 + Gentisate aldehyde -> H2O2 + Gentisate  (cytosol)

2. Gentisate carboxy-lyase
   Gentisate <-> CO2 + Quinol  (cytosol)

3. 3,4-Dihydroxymandelaldehyde:NAD+ oxidoreductase
   H2O + NAD + 3,4-Dihydroxymandelaldehyde <-> NADH + H+ + Dihydroxymandelic acid  (cytosol)

4. rxn02885
   2-Oxohept-3-enedioate <-> 2-Hydroxyhepta-2,4-dienedioate  (cytosol)

5. Tyramine:oxygen oxidoreductase(deaminating)(flavin-containing)
   H2O + O2 + tym -> NH3 + H2O2 + 4-Hydroxyphenylacetaldehyde  (cytosol)

6. 4-Hydroxyphenylacetaldehyde:NAD+ oxidoreductase
   H2O + NAD + 4-Hydroxyphenylacetaldehyde -> NADH + H+ + 4-Hydroxyphenylacetate  (cytosol)

7. 4-hydroxyphenylacetate,NADH:oxygen oxidoreductase (1-hydroxylating)
   NADH + O2 + H+ + 4-Hydroxyphenylacetate -> H2O + NAD + Homogentisate  (cytosol)

8. 4-hydroxyphenylacetate,NADH:oxygen oxidoreductase (3-hydroxylating)
   NADH + O2 + H+ + 4-Hydroxyphenylacetate -> H2O + NAD + Homoprotocatechuate  (cytosol)

9. 4-Hydroxyphenylacetaldehyde:NADP+ oxidoreductase
   H2O + NADP + 4-Hydroxyphenylacetaldehyde <-> NADPH + H+ + 4-Hydroxyphenylacetate  (cytosol)

10. 5-Oxopent-3-ene-1,2,5-tricarboxylate carboxy-lyase
   5-Carboxy-2-oxohept-3-enedioate -> CO2 + 2-Hydroxyhepta-2,4-dienedioate  (cytosol)

Subsystem: Tyrosine metabolism